1950498.0 (lanl/friendlyNets), a genome-scale metabolic model of Bacteroidales bacterium UBA3681: subsystems with one or two reactions
The model file names no subsystems; reactions are grouped by the subsystem or pathway that their identifiers have in BiGG, VMH, KEGG or MetaCyc, so a group may be only a fragment of its pathway.

Biosynthesis of siderophore group nonribosomal peptides
1. Isochorismate pyruvate-hydrolase, EC 3.3.2.1
   H2O + Isochorismate => Pyruvate + 2,3-Dihydroxy-2,3-dihydrobenzoate  (cytosol)
   Genes: MDA3822541.1 or MDA3821622.1

glycerol-3-phosphate to cytochrome bo oxidase electron transfer
1. sn-glycerol 3-phosphate:ubiquinone-8 oxidoreductase, EC 1.1.5.3, 1.1.99.5
   Glycerol-3-phosphate + Ubiquinone-8 => Glycerone-phosphate + Ubiquinol-8  (cytosol)
   Genes: MDA3821219.1
2. anaerobic glycerol-3-phosphate dehydrogenase, EC 1.1.5.3, 1.1.99.5
   Glycerol-3-phosphate + 2-Demethylmenaquinone 8 => Glycerone-phosphate + 2-Demethylmenaquinol 8  (cytosol)
   Genes: MDA3821219.1

superpathway of (Kdo)2-lipid A biosynthesis
1. D-arabinose-5-phosphate aldose-ketose-isomerase, EC 5.3.1.13
   D-Arabinose5-phosphate <=> D-Ribulose5-phosphate  (cytosol)
   Genes: MDA3822542.1 or MDA3822059.1 or MDA3822387.1

D-arabinose degradation II
1. D-arabinose aldose-ketose-isomerase, EC 5.3.1.3
   D-Arabinose <=> D-Ribulose  (cytosol)
   Genes: MDA3822173.1

Taurine and hypotaurine metabolism
1. ATP:acetate phosphotransferase, EC 2.7.2.1, 2.7.2.15
   ATP + Acetate <=> Acetylphosphate + ADP  (cytosol)
   Genes: MDA3821058.1
2. acetyl-CoA:phosphate acetyltransferase, EC 2.3.1.8
   Phosphate + Acetyl-CoA <=> CoA + Acetylphosphate  (cytosol)
   Genes: MDA3822096.1 or MDA3821059.1

2-deoxy-D-glucose 6-phosphate degradation
1. 2-deoxy-D-gluconate 3-dehydrogenase, EC 1.1.1.125
   2-Deoxy-D-gluconate + NAD <=> 3-Dehydro-2-deoxy-D-gluconate + NADH + H+  (cytosol)
   Genes: MDA3824285.1
2. 2-Deoxy-D-glucose 6-phosphate phosphohydrolase, EC 3.1.3.68
   2-Deoxy-D-glucose 6-phosphate + H2O => 2-Deoxy-D-glucose + Phosphate + H+  (cytosol)
   Genes: MDA3823917.1

Cyanoamino acid metabolism
1. (5-Glutamyl)-peptide:amino-acid 5-glutamyltransferase, EC 2.3.2.2
   L-3-Cyanoalanine + L-Glutamate <=> gamma-Glutamyl-beta-cyanoalanine + H2O  (cytosol)
   Genes: MDA3821278.1

Sulfur metabolism
1. AMP,sulfite:acceptor oxidoreductase (adenosine-5'-phosphosulfate-forming), EC 1.8.99.2
   APS + FADH2 => FAD + AMP + 2 H+ + Sulfite  (cytosol)
   Genes: MDA3822062.1
2. adenosine 3',5'-bisphosphate,sulfite:oxidized-thioredoxin oxidoreductase (3'-phosphoadenosine-5'-phosphosulfate -forming), EC 1.8.4.8
   3-phosphoadenylylsulfate + trdrd => Adenosine 3-5-bisphosphate + H+ + Sulfite + trdox  (cytosol)
   Genes: MDA3822921.1

L-lysine biosynthesis I
1. L-Aspartate-4-semialdehyde hydro-lyase (adding pyruvate and cyclizing), EC 4.2.1.52
   L-Aspartate4-semialdehyde + Pyruvate => Dihydrodipicolinate + 2 H2O + H+  (cytosol)
   Genes: MDA3823982.1

glycerol degradation I
1. glycerol transport in/out via diffusion reversible
   Glycerol [cytosol] <=> Glycerol [extracellular space]
   Genes: MDA3821916.1

L-idonate degradation
1. D-Gluconate:NADP+ 5-oxidoreductase, EC 1.1.1.69
   GLCN + NADP <=> 5-Dehydrogluconate + NADPH + H+  (cytosol)
   Genes: MDA3823771.1

superoxide radicals degradation
1. Superoxide:superoxide oxidoreductase, EC 1.15.1.1
   O2 + H2O2 => 2 O2- + 2 H+  (cytosol)
   Genes: MDA3823920.1

choline-O-sulfate degradation
1. Choline sulfate sulfohydrolase, EC 3.1.6.6
   Choline sulfate + H2O => Choline + Sulfate + H+  (cytosol)
   Genes: MDA3823886.1 or MDA3821777.1 or MDA3824120.1

Lipid A-core biosynthesis (E. coli K-12)
1. heptosyltransferase I (LPS core synthesis), EC 2.4.-.-
   kdo2-lipid a + 3 H+ + ADP-L-glycero-D-manno-heptose => ADP + heptosyl-kdo2-lipidA  (cytosol)
2. heptosyltransferase II (LPS core synthesis), EC 2.-.-.-
   ADP-L-glycero-D-manno-heptose + heptosyl-kdo2-lipidA <=> heptosyl-heptosyl-kdo2-lipidA + ADP  (cytosol)
   Genes: MDA3822397.1

ATP biosynthesis
1. F(1)-ATPase, EC 3.6.3.14, 7.1.2.2
   ADP [cytosol] + Phosphate [cytosol] + 4 H+ [extracellular space] <=> H2O [cytosol] + ATP [cytosol] + 3 H+ [cytosol]
   Genes: MDA3821775.1 or MDA3821774.1 or MDA3821773.1 or (MDA3821502.1 and (MDA3821872.1 or MDA3822400.1 or MDA3824092.1) and (MDA3821871.1 or MDA3824093.1 or MDA3821500.1) and (MDA3821873.1 or MDA3822399.1) and MDA3821501.1)
2. coupling factors (F0, F1 and CF1), EC 3.6.3.14, 7.1.2.2
   ADP [cytosol] + Phosphate [cytosol] + 4 H+ [extracellular space] => H2O [cytosol] + ATP [cytosol] + 3 H+ [cytosol]

Tyrosine metabolism
1. 4-fumarylacetoacetate fumarylhydrolase, EC 3.7.1.2
   H+ + Fumarate + Acetoacetate <=> Fumarylacetoacetate + H2O  (cytosol)
   Genes: MDA3821479.1

D-Alanine metabolism
1. alanine racemase, EC 5.1.1.1
   L-Alanine <=> D-Alanine  (cytosol)
   Genes: MDA3822916.1 or MDA3823062.1 or MDA3821612.1
2. D-AlanineD-Alanine ligase (ADP-forming), EC 6.3.2.4
   ATP + 2 D-Alanine => ADP + Phosphate + H+ + Ala-Ala  (cytosol)
   Genes: MDA3823264.1

superpathway of methylglyoxal degradation
1. D-lactate dehydrogenase, EC 1.1.-.-, 1.1.2.4, 1.1.5.-
   D-Lactate + Ubiquinone-8 => Pyruvate + Ubiquinol-8  (cytosol)
   Genes: MDA3821130.1

aerobic respiration I (cytochrome c)
1. dihydronicotinamide adenine dinucleotide-coenzyme Q reductase, EC 1.6.5.2, 1.6.5.3, 1.6.5.9
   NADH + H+ + Ubiquinone-8 => NAD + Ubiquinol-8  (cytosol)
   Genes: MDA3823234.1
2. fumarate reductase complex (i.e. FRD, involved in anaerobic respiration, repressed in aerobic respiration), EC 1.3.5.1, 1.3.99.1
   Succinate + Ubiquinone-8 <=> Fumarate + Ubiquinol-8  (cytosol)
   Genes: MDA3822667.1 or MDA3822668.1 or MDA3822666.1

fructoselysine and psicoselysine degradation
1. fructoselysine 3-epimerase, EC 5.1.3.41
   psicoselysine <=> fructoselysine  (cytosol)
   Genes: MDA3823071.1

Synthesis and degradation of ketone bodies
1. succinyl-CoA:acetoacetate CoA-transferase, EC 2.8.3.5
   Succinyl-CoA + Acetoacetate <=> Succinate + Acetoacetyl-CoA  (cytosol)
   Genes: MDA3821766.1 and MDA3821767.1
2. (S)-3-hydroxy-3-methylglutaryl-CoA acetoacetate-lyase (acetyl-CoA-forming), EC 4.1.3.4
   Acetyl-CoA + Acetoacetate => HMG-CoA  (cytosol)

Selenocompound metabolism
1. ATP:selenide, water phosphotransferase, EC 2.7.9.3
   Selenide + H2O + ATP => Selenophosphate + Phosphate + AMP + 2 H+  (cytosol)
   Genes: MDA3824139.1

pyruvate to cytochrome bo oxidase electron transfer
1. pyruvic (cytochrome b1) dehydrogenase, EC 1.2.2.2, 1.2.5.1
   H2O + Pyruvate + Ubiquinone-8 => CO2 + Acetate + Ubiquinol-8  (cytosol)
   Genes: MDA3823910.1

long-chain fatty acid activation
1. acyl-coenzyme A ligase, EC 6.2.1.3
   ATP + CoA + ocdca => PPi + AMP + H+ + strcoa  (cytosol)
   Genes: MDA3822228.1 or MDA3822925.1 or MDA3821412.1
2. acyl-coenzyme A ligase, EC 6.2.1.3
   ATP + CoA + Myristic acid => PPi + AMP + H+ + Myristoyl-CoA  (cytosol)
   Genes: MDA3822228.1 or MDA3822925.1 or MDA3821412.1

Caprolactam degradation
1. epsilon-Caprolactone lactonohydrolase, EC 3.1.1.-, 3.1.1.17
   2-Oxepanone + H2O <=> 6-Hydroxyhexanoate + H+  (cytosol)
   Genes: MDA3822321.1

trehalose biosynthesis I
1. UDPglucose:D-glucose-6-phosphate 1-alpha-D-glucosyltransferase, EC 2.4.1.15
   UDP-glucose + D-glucose-6-phosphate <=> UDP + Trehalose 6-phosphate  (cytosol)
   Genes: MDA3824172.1

D-Glutamine and D-glutamate metabolism
1. UDP-N-acetylmuramoyl-L-alanine:D-glutamate ligase(ADP-forming), EC 6.3.2.9
   D-Glutamate + UDP-N-acetylmuramoyl-L-alanine + ATP => ADP + Phosphate + H+ + UDP-N-acetylmuramoyl-L-alanyl-D-glutamate  (cytosol)
   Genes: MDA3823563.1

beta-Alanine metabolism
1. 3-aminopropanal:NAD+ oxidoreductase, EC 1.2.1.-, 1.2.1.19, 1.2.1.3
   beta-Alanine + NADH + 2 H+ <=> 3-Aminopropanal + H2O + NAD  (cytosol)
   Genes: MDA3824290.1

Aminobenzoate degradation
1. 4-Nitrophenyl phosphate phosphohydrolase, EC 3.1.3.1, 3.1.3.2, 3.1.3.41
   4-Nitrophenyl phosphate + H2O => PNP + Phosphate  (cytosol)
   Genes: MDA3821247.1 or MDA3823014.1

superpathway of histidine, purine, and pyrimidine biosynthesis
1. (S)-dihydroorotate:quinone oxidoreductase, EC 1.3.3.1, 1.3.5.2
   S-Dihydroorotate + Ubiquinone-8 => Orotate + Ubiquinol-8  (cytosol)
   Genes: MDA3823057.1

muropeptide degradation
1. L-alanyl-gamma-glutamate epimerase, EC 5.1.1.-, 5.1.1.20
   L-alanine-D-glutamate <=> L-alanine-L-glutamate  (cytosol)
   Genes: MDA3824279.1

sedoheptulose bisphosphate bypass
1. ATP:Sedoheptulose 7-phosphate 1-phosphotransferase, EC 2.7.1.11
   ATP + Sedoheptulose7-phosphate => ADP + H+ + Sedoheptulose 1,7-bisphosphate  (cytosol)
   Genes: MDA3823722.1 or MDA3821417.1 or MDA3822058.1

enterobacterial common antigen biosynthesis
1. dTDP-4-amino-4,6-dideoxy-D-galactose:2-oxoglutarate aminotransferase, EC 2.6.1.-, 2.6.1.33, 2.6.1.59
   dTDP-4-amino-4,6-dideoxy-D-galactose + 2-Oxoglutarate <=> L-Glutamate + dTDP-4-oxo-6-deoxy-D-glucose  (cytosol)
   Genes: MDA3823486.1

methanogenesis from trimethylamine
1. trimethylamine-corrinoid protein Co-methyltransferase, EC 2.1.1.250
   (CH3)3N + MttC-Proteins + H+ <=> (CH3)2NH + Methylated-MttC-Proteins  (cytosol)
   Genes: MDA3823141.1

thiamine diphosphate biosynthesis I (E. coli)
1. thiamin phosphate synthase, EC 2.5.1.3
   (2R,5Z)-4-methyl-5-[2-(phosphonatooxy)ethylidene]-2,5-dihydro-1,3-thiazole-2-carboxylate + 2 H+ + 4-Amino-2-methyl-5-diphosphomethylpyrimidine => CO2 + PPi + Thiamine phosphate  (cytosol)
   Genes: MDA3823989.1 or MDA3823991.1

thiazole biosynthesis II (aerobic bacteria)
1. thiazole synthase, EC 2.8.1.10
   C-terminal Gly-Gly residue + 2 H2O + H+ + (2R,5Z)-4-methyl-5-[2-(phosphonatooxy)ethylidene]-2,5-dihydro-1,3-thiazole-2-carboxylate => 1-deoxy-D-xylulose5-phosphate + Iminoglycine + C-terminal Gly-NH-CH(2)-C(O)SH residue  (cytosol)
   Genes: MDA3823988.1

pyruvate fermentation to acetate and lactate I
1. pyruvate:NAD+ 2-oxidoreductase (CoA-acetylating), EC 1.2.1.-, 1.2.1.M10, 1.2.4.1
   NAD + CoA + Pyruvate => NADH + CO2 + Acetyl-CoA  (cytosol)
   Genes: MDA3822126.1

methylerythritol phosphate pathway I
1. rxn43581_c0, EC 1.17.7.3
   Oxidized-flavodoxins + H2O + 1-Hydroxy-2-methyl-2-butenyl 4-diphosphate <=> Reduced-flavodoxins + 2 H+ + 2-C-methyl-D-erythritol2-4-cyclodiphosphate  (cytosol)
   Genes: MDA3822895.1

UDP-N-acetyl-beta-L-fucosamine biosynthesis
1. UDP-2-acetamido-2,6-dideoxy-beta-L-talose 2-epimerase, EC 5.1.3.28
   UDP-2-acetamido-2,6-dideoxy-beta-L-talose <=> UDP-2-acetamido-2,6-dideoxy-L-galactose(2-)  (cytosol)
   Genes: MDA3824088.1

lipoate biosynthesis and incorporation III (Bacillus)
1. octanoyl:GcvH transferase, EC 2.3.1.181
   Gcv-H + Octanoyl-ACP <=> N(6)-octanoyl-L-lysine residue + H+ + ACP  (cytosol)
   Genes: MDA3823060.1

glycogen degradation I
1. maltodextrin phosphorylase, EC 2.4.1.1
   Phosphate + Maltotetraose => Glucose-1-phosphate + Amylotriose  (cytosol)
   Genes: MDA3824313.1 or MDA3822625.1 or MDA3823230.1

Nitrogen metabolism
1. carbamate hydro-lyase, EC 3.5.1.110, 4.2.1.104
   Carbamate + 2 H+ => CO2 + NH3  (cytosol)

Tryptophan metabolism
1. rxn02989
   2-Amino-3-carboxymuconate semialdehyde => H2O + Quinolinate  (cytosol)

L-lysine degradation VII
1. RXN-8243
   H2O2 + 2-Oxo-6-aminocaproate => 5-Aminopentanoate + H2O + CO2  (cytosol)

rubber biosynthesis
1. Farnesyl diphosphate:Isopentenyl diphosphate farnesyl cistransferase, EC 2.5.1.-
   Isopentenyldiphosphate + Farnesyldiphosphate => trans,trans,cis-Geranylgeranyl diphosphate + PPi + H+  (cytosol)

Biotin metabolism
1. S-Adenosyl-L-methionine:8-amino-7-oxononanoate aminotransferase, EC 2.6.1.62
   8-Amino-7-oxononanoate + S-Adenosyl-L-methionine => 7-8-Diaminononanoate + S-Adenosyl-4-methylthio-2-oxobutanoate  (cytosol)

pyridoxal 5'-phosphate biosynthesis II
1. pyridoxal 5'-phosphate synthase (glutamine hydrolyzing), EC 4.3.3.6
   L-Glutamine + ribose-5-phosphate + Glyceraldehyde3-phosphate => 3 H2O + Phosphate + Pyridoxal phosphate + L-Glutamate + H+  (cytosol)

UDP-N-acetylmuramoyl-pentapeptide biosynthesis III (meso-diaminopimelate containing)
1. rxn47267_c0, EC 6.3.2.aa
   ATP + L-Glutamate + UDP-N-acetylmuramoyl-L-alanine => UDP-N-acetyl-alpha-D-muramoyl-L-alanyl-L-glutamate + ADP + Phosphate + H+  (cytosol)
2. rxn41387_c0, EC 5.1.1.e
   H2O + ATP + UDP-N-acetyl-alpha-D-muramoyl-L-alanyl-L-glutamate => PPi + AMP + 2 H+ + UDP-N-acetylmuramoyl-L-alanyl-D-glutamate  (cytosol)

L-histidine degradation II
1. N-formimidoyl-L-glutamate iminohydrolase, EC 3.5.3.13
   H2O + N-Formimino-L-glutamate => N-formyl-L-glutamate + NH3  (cytosol)
2. beta-citryl-L-glutamate hydrolase, EC 3.5.1.68
   H2O + N-formyl-L-glutamate => L-Glutamate + Formate  (cytosol)

L-histidine degradation V
1. rxn45106_c0, EC 2.6.1.58
   Pyruvate + L-Histidine => L-Alanine  (cytosol)

mixed acid fermentation
1. phosphate:oxaloacetate carboxy-lyase (phosphorylating), EC 4.1.1.31
   Phosphate + Oxaloacetate => Phosphoenolpyruvate + H2CO3  (cytosol)